# Cornified envelope formation - Hymenobacter sp. DG25B
KEGG pathway hyd04382
Organism: Hymenobacter sp. DG25B (Prokaryotes > Bacteria > Bacteroidota > Hymenobacter)
Derived from the reference map by orthology, which does not show that the pathway is active here.
Class: Organismal Systems > Development and regeneration

Genes
* PK28_07220: glycosyl hydrolase [K01201; EC 3.2.1.45]
* PK28_08620: histidine ammonia-lyase [K01745; EC 4.3.1.3]
